Glycerophospholipid metabolism in Acinetobacter baumannii (strain SDF)
Subsystem of Path2Models BMID000000140661, a genome-scale metabolic model of Acinetobacter baumannii (strain SDF). It holds 24 reactions and 31 genes.
The model assigns no subsystems; reactions are grouped by the KEGG pathway of their KEGG reaction, so a group may be only a fragment of its pathway. Arrows are two-way because the pipeline did not curate directions.

- H(+) + CMP + 3-sn-phosphatidyl-L-serine <=> a CDP-diacylglycerol + L-serine in the intracellular. CDP-diacylglycerol:L-serine 3-phosphatidyltransferase (EC 2.7.8.8), encoded by ABSDF0487 or MetaCyc_GCL9_3479_MONOMER. KEGG R01800.
- H(+) + diphosphate(3-) + a CDP-diacylglycerol <=> H(+) + a 1,2-diacylglycerol-3-phosphate + CTP(3-) in the intracellular. CTP:phosphatidate cytidyltransferase (EC 2.7.7.41), encoded by ABSDF1683 or MetaCyc_GCL9_2951_MONOMER. KEGG R01799.
- a 1,2-diacylglycerol-3-phosphate + CoA <=> 1-acyl-sn-glycerol 3-phosphate + acyl-CoA in the intracellular. acyl-CoA:1-acyl-sn-glycerol-3-phosphate 2-O-acyltransferase (EC 2.3.1.51), encoded by ABSDF2855. KEGG R02241.
- CoA + 1-acyl-sn-glycerol 3-phosphate <=> acyl-CoA + sn-glycerol 3-phosphate(2-) in the intracellular. acyl-CoA:sn-glycerol-3-phosphate 1-O-acyltransferase (EC 2.3.1.15), encoded by ABSDF0405 or MetaCyc_GCL9_3438_MONOMER. KEGG R00851.
- H2O + sn-glycerol 3-phosphate(2-) <=> H(+) + 1,2-diacyl-sn-glycerol + sn-glycerol 3-phosphate(2-) in the intracellular. Phosphatidylglycerol cholinephosphohydrolase (EC 3.1.4.3), encoded by ABSDF0054 or ABSDF2207. KEGG R02027.
- H(+) + a 1,2-diacylglycerol-3-phosphate + ADP <=> ATP + 1,2-diacyl-sn-glycerol in the intracellular. ATP:1,2-diacylglycerol 3-phosphotransferase (EC 2.7.1.107), encoded by ABSDF0819 or MetaCyc_GCL9_3013_MONOMER. KEGG R02240.
- H(+) + choline phosphate + 1,2-diacyl-sn-glycerol <=> a 1,2-diacyl-sn-glycero-3-phosphocholine + H2O in the intracellular. Phosphatidylcholine cholinephosphohydrolase (EC 3.1.4.3), encoded by ABSDF0054 or ABSDF2207 or MetaCyc_GCL9_3436_MONOMER or MetaCyc_GCL9_3437_MONOMER. KEGG R01312.
- H(+) + a 1,2-diacylglycerol-3-phosphate + choline <=> a 1,2-diacyl-sn-glycero-3-phosphocholine + H2O in the intracellular. Phosphatidylcholine phosphatidohydrolase (EC 3.1.4.4), encoded by MetaCyc_GCL9_2432_MONOMER. KEGG R01310.
- H(+) + 2-acylglycerophosphocholine + fatty acid anion <=> H(+) + a 1,2-diacyl-sn-glycero-3-phosphocholine + H2O in the intracellular. Phosphatidylcholine 1-acylhydrolase (EC 3.1.1.32), no gene assigned. KEGG R01314, R01316.
- H(+) + fatty acid anion + 1-acylglycerophosphocholine <=> H(+) + a 1,2-diacyl-sn-glycero-3-phosphocholine + H2O in the intracellular. Phosphatidylcholine 2-acylhydrolase (EC 3.1.1.4), no gene assigned. KEGG R01313, R01315.
- H2O + sn-glycero-3-phosphoethanolamine zwitterion <=> phosphoethanolamine + 1,2-diacyl-sn-glycerol in the intracellular. Phosphatidylethanolamine ethanolaminephosphohydrolase (EC 3.1.4.3), encoded by ABSDF0054 or ABSDF2207. KEGG R02052.
- 1,2-diacyl-sn-glycerol + phosphate <=> a 1,2-diacylglycerol-3-phosphate + H2O in the intracellular. 1,2-diacyl-sn-glycerol 3-phosphate phosphohydrolase (EC 3.1.3.4, 3.1.3.81), encoded by ABSDF0819. KEGG R02239.
- H(+) + a 1,2-diacylglycerol-3-phosphate + CDP <=> 1,2-diacyl-sn-glycerol + CTP(3-) in the intracellular. CTP:1,2-diacyl-sn-glycerol 3-phosphotransferase (EC 2.7.1.174), encoded by ABSDF0819. KEGG R09944.
- H2O + sn-glycero-3-phosphoethanolamine zwitterion <=> H(+) + ethanolamine + sn-glycerol 3-phosphate(2-) in the intracellular. sn-Glycero-3-phosphoethanolamine glycerophosphohydrolase (EC 3.1.4.2, 3.1.4.46), encoded by ABSDF0821. KEGG R01470.
- NH4(+) + acetaldehyde <=> ethanolamine in the intracellular. ethanolamine ammonia-lyase (acetaldehyde-forming) (EC 4.3.1.7), encoded by ABSDF1636 or MetaCyc_GCL9_3049_MONOMER. KEGG R00749.
- ethanolamine + 3-sn-phosphatidyl-L-serine <=> sn-glycero-3-phosphoethanolamine zwitterion + L-serine in the intracellular. L-1-phosphatidylethanolamine:L-serine phosphatidyltransferase (EC 2.7.8.29), encoded by ABSDF3526. KEGG R07376.
- H(+) + 3-sn-phosphatidyl-L-serine <=> CO(2) + sn-glycero-3-phosphoethanolamine zwitterion in the intracellular. Phsophatidyl-L-serine carboxy-lyase (EC 4.1.1.65), encoded by ABSDF3526 or MetaCyc_GCL9_3478_MONOMER. KEGG R02055.
- H(+) + NADH(2-) + glycerone phosphate <=> sn-glycerol 3-phosphate(2-) + NAD(+) in the intracellular. sn-Glycerol-3-phosphate:NAD+ 2-oxidoreductase (EC 1.1.1.261, 1.1.1.8, 1.1.1.94), encoded by ABSDF1271. KEGG R00842.
- H(+) + NADPH + glycerone phosphate <=> NADP(+) + sn-glycerol 3-phosphate(2-) in the intracellular. sn-Glycerol-3-phosphate:NADP+ 2-oxidoreductase (EC 1.1.1.261, 1.1.1.94), encoded by ABSDF1271 or MetaCyc_GCL9_3141_MONOMER. KEGG R00844.
- H(+) + sn-glycerol 3-phosphate(2-) + FAD <=> H(+) + FADH2 + glycerone phosphate in the intracellular. sn-Glycerol-3-phosphate:(acceptor) 2-oxidoreductase (EC 1.1.5.3, 1.1.99.5), encoded by ABSDF0808. KEGG R00848.
- H2O + 3-(3-sn-phosphatidyl)-sn-glycerol 1-phosphate <=> sn-glycerol 3-phosphate(2-) + phosphate in the intracellular. Phosphatidylglycerophosphate phosphohydrolase (EC 3.1.3.27), encoded by ABSDF0739 or ABSDF3008 or ABSDF3569 or MetaCyc_GCL9_1222_MONOMER or MetaCyc_GCL9_2506_MONOMER or MetaCyc_GCL9_3413_MONOMER. KEGG R02029.
- H2O + L-alpha-glycerophosphocholine <=> H(+) + sn-glycerol 3-phosphate(2-) + choline in the intracellular. sn-Glycero-3-phosphocholine glycerophosphohydrolase (EC 3.1.4.2, 3.1.4.46), encoded by ABSDF0821. KEGG R01030.
- H(+) + CMP + 3-(3-sn-phosphatidyl)-sn-glycerol 1-phosphate <=> a CDP-diacylglycerol + sn-glycerol 3-phosphate(2-) in the intracellular. CDP-diacylglycerol:sn-glycerol-3-phosphate 3-phosphatidyltransferase (EC 2.7.8.5), encoded by ABSDF3214 or MetaCyc_GCL9_3414_MONOMER. KEGG R01801.
- H2O + 2-acylglycerophosphocholine <=> H(+) + L-alpha-glycerophosphocholine + fatty acid anion in the intracellular. R02744 (EC 3.1.1.5), encoded by MetaCyc_GCL9_3684_MONOMER. KEGG R02744, R02747.

Genes: ABSDF0487, MetaCyc_GCL9_3479_MONOMER, ABSDF2855, ABSDF0405, MetaCyc_GCL9_3438_MONOMER, ABSDF0819, MetaCyc_GCL9_3013_MONOMER, ABSDF0054, ABSDF2207, MetaCyc_GCL9_3436_MONOMER, MetaCyc_GCL9_3437_MONOMER, ABSDF0821, ABSDF1271, MetaCyc_GCL9_3141_MONOMER, ABSDF0808, ABSDF1636, MetaCyc_GCL9_3049_MONOMER, ABSDF0739, ABSDF3008, ABSDF3569, MetaCyc_GCL9_1222_MONOMER, MetaCyc_GCL9_2506_MONOMER, MetaCyc_GCL9_3413_MONOMER, ABSDF1683, MetaCyc_GCL9_2951_MONOMER, ABSDF3526, MetaCyc_GCL9_3478_MONOMER, ABSDF3214, MetaCyc_GCL9_3414_MONOMER, MetaCyc_GCL9_2432_MONOMER, MetaCyc_GCL9_3684_MONOMER